mbry_add_from_modelseed_4.xml_model (xinlia/BuildGEM): genome-scale metabolic model of Methylocystis bryophila
File mbry_add_from_modelseed_4.xml_model.xml in the GitHub repository xinlia/BuildGEM.

The model has 1151 reactions, 1184 metabolites and 0 genes. Metabolites by compartment: cytosol 1080, extracellular space 104.
The model file names no subsystems; reactions are grouped by the subsystem or pathway that their identifiers have in BiGG, VMH, KEGG or MetaCyc, so a group may be only a fragment of its pathway.

Subsystems (reactions, genes):
- Exchange and demand reactions: 106, 0
- Purine metabolism: 64, 0
- Transport: 56, 0
- Porphyrin and chlorophyll metabolism: 46, 0
- Fatty acid biosynthesis: 44, 0
- Pyrimidine metabolism: 36, 0
- Arginine and proline metabolism: 30, 0
- Glycolysis / Gluconeogenesis: 26, 0
- Valine, leucine and isoleucine degradation: 25, 0
- Cysteine and methionine metabolism: 24, 0
- Glycine, serine and threonine metabolism: 24, 0
- Glycerophospholipid metabolism: 23, 0
- Transport, Inner Membrane: 21, 0
- Aminoacyl-tRNA biosynthesis: 20, 0
- Folate biosynthesis: 20, 0
- Phenylalanine, tyrosine and tryptophan biosynthesis: 18, 0
- Glyoxylate and dicarboxylate metabolism: 17, 0
- Transport, extracellular: 16, 0
- Tryptophan metabolism: 16, 0
- Alanine, aspartate and glutamate metabolism: 16, 0
- Biotin metabolism: 15, 0
- Nicotinate and nicotinamide metabolism: 15, 0
- Valine, leucine and isoleucine biosynthesis: 15, 0
- Lipopolysaccharide biosynthesis: 14, 0
- Tyrosine metabolism: 14, 0
- Fatty acid elongation: 14, 0
- One carbon pool by folate: 14, 0
- Pyruvate metabolism: 13, 0
- Methane metabolism: 12, 0
- Terpenoid backbone biosynthesis: 12, 0
- Citrate cycle (TCA cycle): 12, 0
- Pentose phosphate pathway: 12, 0
- Histidine metabolism: 11, 0
- Sulfur metabolism: 11, 0
- Pantothenate and CoA biosynthesis: 11, 0
- Lysine biosynthesis: 11, 0
- Amino sugar and nucleotide sugar metabolism: 11, 0
- Inorganic Ion Transport and Metabolism: 11, 0
- Fructose and mannose metabolism: 10, 0
- Thiamine metabolism: 10, 0
- Carotenoid biosynthesis: 10, 0
- Reactions with no subsystem: 10, 0
- Starch and sucrose metabolism: 9, 0
- Glutathione metabolism: 9, 0
- Riboflavin metabolism: 9, 0
- Vitamin B6 metabolism: 9, 0
- Phenylalanine metabolism: 9, 0
- Ubiquinone and other terpenoid-quinone biosynthesis: 8, 0
- Nitrogen metabolism: 8, 0
- Propanoate metabolism: 8, 0
- Galactose metabolism: 8, 0
- Selenocompound metabolism: 8, 0
- Streptomycin biosynthesis: 7, 0
- Chloroalkane and chloroalkene degradation: 7, 0
- Peptidoglycan biosynthesis: 7, 0
- Geraniol degradation: 7, 0
- Fatty Acid Degradation: 7, 0
- Chlorocyclohexane and chlorobenzene degradation: 7, 0
- Limonene and pinene degradation: 7, 0
- Glycerolipid metabolism: 6, 0
- beta-Alanine metabolism: 5, 0
- Toluene degradation: 5, 0
- Cyanoamino acid metabolism: 5, 0
- Aminobenzoate degradation: 4, 0
- Sphingolipid metabolism: 4, 0
- Oxidative Phosphorylation: 4, 0
- Transport, Vacuolar: 4, 0
- Butanoate metabolism: 4, 0
- Lysine degradation: 4, 0
- Transport, Mitochondrial: 4, 0
- Benzoate degradation: 4, 0
- Carbon fixation in photosynthetic organisms: 4, 0
- Synthesis and degradation of ketone bodies: 3, 0
- Fluorobenzoate degradation: 3, 0
- D-Glutamine and D-glutamate metabolism: 3, 0
- Inositol phosphate metabolism: 3, 0
- molybdenum cofactor biosynthesis: 3, 0
- D-Alanine metabolism: 2, 0
- Caprolactam degradation: 2, 0
- Taurine and hypotaurine metabolism: 2, 0
- Styrene degradation: 2, 0
- Transport, Nuclear: 2, 0
- Naphthalene degradation: 2, 0
- fatty acid elongation -- saturated: 2, 0
- Pentose and glucuronate interconversions: 2, 0
- Putative Transporters: 1, 0
- S-methyl-5-thio-alpha-D-ribose 1-phosphate degradation II: 1, 0
- Alternate Carbon Metabolism: 1, 0
- heterolactic fermentation: 1, 0
- Ascorbate and aldarate metabolism: 1, 0
- Phenylpropanoid biosynthesis: 1, 0
- C5-Branched dibasic acid metabolism: 1, 0
- ATP biosynthesis: 1, 0
- Butirosin and neomycin biosynthesis: 1, 0
- Transport, Peroxisomal: 1, 0
- superpathway of branched chain amino acid biosynthesis: 1, 0
- Carbon fixation pathways in prokaryotes: 1, 0
- Oxidoreduction of electron transfer metabolites: 1, 0

Biomass reaction bio1 biomass (GramNegativeBiomass auto biomass): 0.00280616 2-Demethylmenaquinone 8 + 0.00280616 K+ + 0.00280616 Menaquinone 8 + 0.0250106 Peptidoglycan polymer (n subunits) + 0.00280616 Mg + RNA transcription + 0.0311453 Stearoylcardiolipin (B. subtilis) + 0.00280616 Zn2+ + DNA replication + Protein biosynthesis + 0.0311453 phosphatidylethanolamine dioctadecanoyl + 0.0311453 Phosphatidylglycerol dioctadecanoyl + 0.00280616 Cu2+ + 0.00280616 Spermidine + 0.0250106 core oligosaccharide lipid A + 0.00280616 Ca2+ + 0.00280616 Ubiquinone-8 + 0.00280616 Mn2+ + 0.285438 L-Lysine + 0.00280616 FMN + 0.179456 L-Serine + 40.1102 ATP + 0.00280616 BIOT + 0.427934 L-Alanine + 0.00280616 GSH + 0.00280616 fe3 + 0.00280616 5-Methyltetrahydrofolate + 0.0472019 L-Tryptophan + 0.00280616 Sulfate + 0.211073 L-Threonine + 0.0250106 Bactoprenyl diphosphate + 0.0908319 UTP + 0.00280616 Fe2+ + 0.00280616 Riboflavin + 0.00280616 S-Adenosyl-L-methionine + 0.184355 L-Proline + 0.135407 GTP + 0.375389 L-Leucine + 0.00280616 10-Formyltetrahydrofolate + 0.00280616 CoA + 0.0761465 L-Cysteine + 0.00280616 ACP + 0.0202474 dCTP + 0.352233 L-Valine + 0.00280616 Putrescine + 0.00280616 UDP-N-acetylglucosamine + 0.200831 L-Asparagine + 0.00280616 Calomide + 0.219088 L-Glutamine + 0.154519 L-Phenylalanine + 0.219088 L-Glutamate + 0.246697 L-Arginine + 0.120677 L-Tyrosine + 35.5403 H2O + 0.00280616 NADP + 0.0202474 dGTP + 0.50987 Glycine + 0.00280616 Heme + 0.00280616 Pyridoxal phosphate + 0.127801 L-Methionine + 0.00280616 Tetrahydrofolate + 0.0117896 TTP + 0.200831 L-Aspartate + 0.00280616 NAD + 0.0792636 L-Histidine + 0.00280616 Siroheme + 0.241799 L-Isoleucine + 0.00280616 TPP + 0.00280616 Cl- + 0.0117896 dATP + 0.0841036 CTP + 0.00280616 FAD + 0.00280616 Co2+ => Biomass + 0.0250106 Peptidoglycan polymer (n-1 subunits) + 40 H+ + 40 ADP + 39.9972 Phosphate + 0.00280616 apo-ACP + 0.00280616 Dimethylbenzimidazole + 0.484592 PPi + 0.00280616 Cobinamide